Vitamins and Cofactor Biosynthesis in Lactiplantibacillus plantarum WCFS1
Subsystem of Published model iBT721_fixed, a genome-scale metabolic model of Lactiplantibacillus plantarum WCFS1. It holds 1 reaction and 1 gene.
The model file names no subsystems; reactions are grouped by the subsystem or pathway that their identifiers have in BiGG, VMH, KEGG or MetaCyc, so a group may be only a fragment of its pathway.

reaction | equation | compartment | EC | gene rule | PMID
PPNCL: phosphopantothenate cysteine ligase | D-4'-Phosphopantothenate + CTP + L-Cysteine => N-((R)-4-Phosphopantothenoyl)-L-cysteine + CDP + H+ + phosphate | cytosol | 6.3.2.5 | lp_1614 | -